Metabolic pathways - Oncorhynchus keta (chum salmon) (part 3 of 14)
KEGG pathway oke01100
Organism: Oncorhynchus keta (chum salmon) (Eukaryotes > Animals > Fishes > other Teleostei)
Genes are placed on KEGG's reference pathway by orthology. The organism may not use every step.

[Glucuronate pathway (uronate pathway) (module M00014, complete in this genome)]
2. UDP-glucuronate <=> beta-D-Glucuronoside. UDP-glucuronate + ROH <=> UDP + beta-D-Glucuronoside (R01383, EC 2.4.1.17). Catalysed by glucuronosyltransferase: 118357834, 118359007, 118359757, 118365189, 118368839, 118370601, 118371684, 118371686, 118373834, 118375418, ugt2a5 (118379237), 118380644, ugt5g2 (118385175), 118386012, 118391267, 118391909, 118393030, 118393813, 118394158, 127907242, 127907337, 127907338, 127907429, 127932960.
3. beta-D-Glucuronoside <=> D-Glucuronate. H2O + beta-D-Glucuronoside <=> D-Glucuronate + Alcohol (R01478, EC 3.2.1.31). Catalysed by beta-glucuronidase: 118390632, 118391001; klotho: kl (118381410).
4. D-Glucuronate <=> L-Gulonate. L-Gulonate + NADP+ <=> D-Glucuronate + NADPH + H+ (R01481, EC 1.1.1.2). Catalysed by alcohol dehydrogenase (NADP+): 118358836, akr1a1a (118377434), 118393571.
5. L-Gulonate <=> 3-Dehydro-L-gulonate. L-Gulonate + NAD+ <=> 3-Dehydro-L-gulonate + NADH + H+ (R02640, EC 1.1.1.45). Catalysed by L-gulonate 3-dehydrogenase: cryl1 (118371557).
6. 3-Dehydro-L-gulonate <=> L-Xylulose. 3-Dehydro-L-gulonate <=> L-Xylulose + CO2 (R01905, EC 4.1.1.34). Catalysed by dehydro-L-gulonate decarboxylase: bkgd (118391157).
7. L-Xylulose <=> Xylitol. Xylitol + NADP+ <=> L-Xylulose + NADPH + H+ (R01904, EC 1.1.1.10). Catalysed by L-xylulose reductase: dcxr (118402904).
8. Xylitol <=> D-Xylulose. Xylitol + NAD+ <=> D-Xylulose + NADH + H+ (R01896, EC 1.1.1.14). Catalysed by L-iditol 2-dehydrogenase: 118358921, 118393790.
9. D-Xylulose <=> D-Xylulose 5-phosphate. ATP + D-Xylulose <=> ADP + D-Xylulose 5-phosphate (R01639, EC 2.7.1.17). Catalysed by xylulokinase: xylb (118370808).

[N-glycan biosynthesis, complex type (module M00075, complete in this genome)]
1. (GlcNAc)3 (Man)5 (Asn)1 <=> (GlcNAc)3 (Man)3 (Asn)1. G00013 + 2 H2O <=> G00014 + 2 alpha-D-Mannose (R05984, EC 3.2.1.114). Catalysed by alpha-mannosidase II: 118387850, 118391493, man2a2 (118396027), 118401132.
2. (GlcNAc)3 (Man)3 (Asn)1 <=> (GlcNAc)4 (Man)3 (Asn)1. UDP-N-acetyl-D-glucosamine + G00014 <=> UDP + G00015 (R05985, EC 2.4.1.143). Catalysed by alpha-1,6-mannosyl-glycoprotein beta-1,2-N-acetylglucosaminyltransferase: 118378607, 118386968, 118398436, 118398600.
3. (GlcNAc)4 (Man)3 (Asn)1 <=> (GlcNAc)5 (Man)3 (Asn)1. UDP-N-acetyl-D-glucosamine + G00015 <=> UDP + G00019 (R05986, EC 2.4.1.144). Catalysed by beta-1,4-mannosyl-glycoprotein beta-1,4-N-acetylglucosaminyltransferase: mgat3b (118380849), 118384381, 118384383.
4. From the product of step 2: (GlcNAc)4 (Man)3 (Asn)1 <=> (GlcNAc)5 (Man)3 (Asn)1. UDP-N-acetyl-D-glucosamine + G00015 <=> UDP + G00020 (R05987, EC 2.4.1.145). Catalysed by alpha-1,3-mannosylglycoprotein beta-1,4-N-acetylglucosaminyltransferase A/B: 118363475, mgat4b (118363576), 118366599, 118377806, 118379263, mgat4a (118386152).
5. (GlcNAc)5 (Man)3 (Asn)1 <=> (GlcNAc)6 (Man)3 (Asn)1. UDP-N-acetyl-D-glucosamine + G00020 <=> UDP + G00021 (R05991, EC 2.4.1.155). Catalysed by alpha-1,3(6)-mannosylglycoprotein beta-1,6-N-acetyl-glucosaminyltransferase: 118363989, 118370141; mannosyl alpha-1,6-glycoprotein beta-1,6-N-acetyl-glucosaminyltransferase, isozyme B: 118364666.
6. (GlcNAc)6 (Man)3 (Asn)1 <=> (GlcNAc)7 (Man)3 (Asn)1. UDP-N-acetyl-D-glucosamine + G00021 <=> UDP + G00022 (R05992, EC 2.4.1.201). Catalysed by alpha-1,3-mannosylglycoprotein beta-1,4-N-acetylglucosaminyltransferase C: 118374748, mgat4c (118375991), 118396190, 118400720, 118400960.
7. From the product of step 2: (GlcNAc)4 (Man)3 (Asn)1 <=> Core fucose. GDP-L-fucose + G00015 <=> GDP + Core fucose (R05988, EC 2.4.1.68). Catalysed by glycoprotein 6-alpha-L-fucosyltransferase: 118362210, fut8a (118369050), 118387123, 118397716.
8. Core fucose <=> (Gal)2 (GlcNAc)4 (LFuc)1 (Man)3 (Asn)1. 2 UDP-D-galactose + Core fucose <=> 2 UDP + G00017 (R05989, EC 2.4.1.38). Catalysed by beta-1,4-galactosyltransferase 1: 118363000, 118363533, 118378580, 118395470, 118395540; beta-1,4-galactosyltransferase 2: 118394654, 118402106; beta-1,4-galactosyltransferase 3: si:dkey-199f5.8 (118364341), 118367396, b4galt3 (118374063).
9. (Gal)2 (GlcNAc)4 (LFuc)1 (Man)3 (Asn)1 <=> DS 3. 2 CMP-N-acetylneuraminate + G00017 <=> 2 CMP + DS 3 (R05990, EC 2.4.3.1). Catalysed by beta-galactoside alpha-2,6-sialyltransferase (sialyltransferase 1): st6gal1 (118366050).

[Adenine ribonucleotide degradation, AMP => Urate (module M00958, complete in this genome)]
1. AMP <=> IMP. AMP + H2O <=> IMP + Ammonia (R00181, EC 3.5.4.6). Catalysed by AMP deaminase: 118359767, 118360637, 118360966, 118362365, 118372453, 118374619, 118388552, 118393829, 118395907, 118401000.
2. IMP <=> Inosine. IMP + H2O <=> Inosine + Orthophosphate (R01126, EC 3.1.3.5). Catalysed by 5'-nucleotidase: 118357954, 118362404, 118367544, 118369098, nt5c2a (118369632), 118374556, 118385212, 118387119, 118387149, 118387622, 118389417, 118396474, 118398499, 127910015; 5'-nucleotidase: 118362300, nt5e (118386709), 118398779.
3. From the substrate of step 1: AMP <=> Adenosine. AMP + H2O <=> Adenosine + Orthophosphate (R00183, EC 3.1.3.5). Catalysed by 5'-nucleotidase: 118357954, 118362404, 118367544, 118369098, nt5c2a, 118374556, 118385212, 118387119, 118387149, 118387622, 118389417, 118396474, 118398499, 127910015; 5'-nucleotidase: 118362300, nt5e, 118398779.
4. Adenosine <=> Inosine. Adenosine + H2O <=> Inosine + Ammonia (R01560, EC 3.5.4.4). Catalysed by adenosine deaminase: 118360040, 118360718; purine-nucleoside/S-methyl-5'-thioadenosine phosphorylase / adenosine deaminase: lacc1; adenosine deaminase CECR1: 118378487, ada2b (118392465), 118395845.
5. Inosine <=> Hypoxanthine. Inosine + Orthophosphate <=> Hypoxanthine + alpha-D-Ribose 1-phosphate (R01863, EC 2.4.2.1). Catalysed by purine-nucleoside phosphorylase: 118362469, pnp4b (118364506), 118379534, pnp4a (118388184), 118392142, 118396682, pnp6 (118401253); purine-nucleoside/S-methyl-5'-thioadenosine phosphorylase / adenosine deaminase: lacc1.
6. Hypoxanthine <=> Xanthine. Hypoxanthine + NAD+ + H2O <=> Xanthine + NADH + H+ (R01768, EC 1.17.1.4). Catalysed by xanthine dehydrogenase/oxidase: xdh (118380403). Alternatively: Hypoxanthine + Oxygen + H2O <=> Xanthine + Hydrogen peroxide (R01769, EC 1.17.3.2). Catalysed by xanthine dehydrogenase/oxidase: xdh.
7. Xanthine <=> Urate. Xanthine + NAD+ + H2O <=> Urate + NADH + H+ (R02103, EC 1.17.1.4). Catalysed by xanthine dehydrogenase/oxidase: xdh. Alternatively: Xanthine + H2O + Oxygen <=> Urate + Hydrogen peroxide (R02107, EC 1.17.3.2). Catalysed by xanthine dehydrogenase/oxidase: xdh.

[Deoxyribonucleotide biosynthesis, ADP/GDP/CDP/UDP => dATP/dGTP/dCTP/dUTP (module M00053, complete in this genome)]
1. ADP <=> dADP. dADP + Thioredoxin disulfide + H2O <=> Thioredoxin + ADP (R02017, EC 1.17.4.1). Catalysed by ribonucleoside-diphosphate reductase subunit M1: 118390178, 118391243; ribonucleoside-diphosphate reductase subunit M2: 118386682, rrm2b (118397925), 118398808.
2. dADP <=> dATP. ATP + dADP <=> ADP + dATP (R01137, EC 2.7.4.6). Catalysed by nucleoside-diphosphate kinase: nme2a (118357423), 118365219, 118374304, nme7 (118378298), 118381765, nme6 (118383330), nme3 (118384114), nme4 (118384236), 118384464, 118389450; adenylate/nucleoside-diphosphate kinase: ak9 (118372015).
3. New starting compound: GDP <=> dGDP. dGDP + Thioredoxin disulfide + H2O <=> GDP + Thioredoxin (R02019, EC 1.17.4.1). Catalysed by ribonucleoside-diphosphate reductase subunit M1: 118390178, 118391243; ribonucleoside-diphosphate reductase subunit M2: 118386682, rrm2b, 118398808.
4. dGDP <=> dGTP. ATP + dGDP <=> ADP + dGTP (R01857, EC 2.7.4.6). Catalysed by nucleoside-diphosphate kinase: nme2a, 118365219, 118374304, nme7, 118381765, nme6, nme3, nme4, 118384464, 118389450; adenylate/nucleoside-diphosphate kinase: ak9.
5. New starting compound: CDP <=> dCDP. dCDP + Thioredoxin disulfide + H2O <=> Thioredoxin + CDP (R02024, EC 1.17.4.1). Catalysed by ribonucleoside-diphosphate reductase subunit M1: 118390178, 118391243; ribonucleoside-diphosphate reductase subunit M2: 118386682, rrm2b, 118398808.
6. dCDP <=> dCTP. ATP + dCDP <=> ADP + dCTP (R02326, EC 2.7.4.6). Catalysed by nucleoside-diphosphate kinase: nme2a, 118365219, 118374304, nme7, 118381765, nme6, nme3, nme4, 118384464, 118389450; adenylate/nucleoside-diphosphate kinase: ak9.
7. New starting compound: UDP <=> dUDP. dUDP + Thioredoxin disulfide + H2O <=> Thioredoxin + UDP (R02018, EC 1.17.4.1). Catalysed by ribonucleoside-diphosphate reductase subunit M1: 118390178, 118391243; ribonucleoside-diphosphate reductase subunit M2: 118386682, rrm2b, 118398808.
8. dUDP <=> dUTP. ATP + dUDP <=> ADP + dUTP (R02331, EC 2.7.4.6). Catalysed by nucleoside-diphosphate kinase: nme2a, 118365219, 118374304, nme7, 118381765, nme6, nme3, nme4, 118384464, 118389450; adenylate/nucleoside-diphosphate kinase: ak9.

[Heparan sulfate degradation (module M00078, complete in this genome)]
1. Heparan sulfate <=> (GlcA)2 (GlcN)1 (GlcNAc)1 (LIdoA)1 (S)4. Heparan sulfate + H2O <=> Heparan sulfate + G13034 (R07811, EC 3.2.1.166). Catalysed by heparanase: 118375605, hpse (118387737).
2. (GlcA)2 (GlcN)1 (GlcNAc)1 (LIdoA)1 (S)4 <=> (GlcA)2 (GlcN)1 (GlcNAc)1 (LIdoA)1 (S)3. G13034 + H2O <=> G13035 + Sulfate (R07812, EC 3.1.6.13). Catalysed by iduronate 2-sulfatase: ids (118371219).
3. (GlcA)2 (GlcN)1 (GlcNAc)1 (LIdoA)1 (S)3 <=> (GlcA)2 (GlcN)1 (GlcNAc)1 (S)3. G13035 + H2O <=> G13036 + L-Iduronic acid (R07813, EC 3.2.1.76). Catalysed by L-iduronidase: idua (118358444).
4. (GlcA)2 (GlcN)1 (GlcNAc)1 (S)3 <=> (GlcA)2 (GlcN)1 (GlcNAc)1 (S)2. G13036 + H2O <=> G13037 + Sulfate (R07814, EC 3.10.1.1). Catalysed by N-sulfoglucosamine sulfohydrolase: sgsh (127932620).
5. (GlcA)2 (GlcN)1 (GlcNAc)1 (S)2 <=> (GlcA)2 (GlcNAc)2 (S)2. Acetyl-CoA + G13037 <=> CoA + G13038 (R07815, EC 2.3.1.78). Catalysed by heparan-alpha-glucosaminide N-acetyltransferase: si:dkey-192p21.6 (118369506), 118379753, 127923793.
6. (GlcA)2 (GlcNAc)2 (S)2 <=> (GlcA)2 (GlcNAc)1 (S)2. G13038 + H2O <=> G13039 + N-Acetyl-D-glucosamine (R07816, EC 3.2.1.50). Catalysed by alpha-N-acetylglucosaminidase: naglu (118365130).
7. (GlcA)2 (GlcNAc)1 (S)2 <=> (GlcA)2 (GlcNAc)1 (S)1. Reaction R07817. No gene is listed for this step.
8. (GlcA)2 (GlcNAc)1 (S)1 <=> (GlcA)1 (GlcNAc)1 (S)1. G13040 + H2O <=> G09660 + D-Glucuronate (R07818, EC 3.2.1.31). Catalysed by beta-glucuronidase: 118390632, 118391001.
9. (GlcA)1 (GlcNAc)1 (S)1 <=> (GlcA)1 (GlcNAc)1. G09660 + H2O <=> G02632 + Sulfate (R07819, EC 3.1.6.14). Catalysed by N-acetylglucosamine-6-sulfatase: gnsb (118378093), 127924961.

[beta-Oxidation, peroxisome, VLCFA (module M00861, complete in this genome)]
1. (6Z,9Z,12Z,15Z,18Z,21Z)-Tetracosahexaenoyl-CoA => (2E,6Z,9Z,12Z,15Z,18Z,21Z)-Tetracosaheptaenoyl-CoA. (6Z,9Z,12Z,15Z,18Z,21Z)-Tetracosahexaenoyl-CoA + Oxygen <=> (2E,6Z,9Z,12Z,15Z,18Z,21Z)-Tetracosaheptaenoyl-CoA + Hydrogen peroxide (R07934, EC 1.3.3.6). Catalysed by acyl-CoA oxidase: 118364955, 118389212, acox3.
2. (2E,6Z,9Z,12Z,15Z,18Z,21Z)-Tetracosaheptaenoyl-CoA => (3R,6Z,9Z,12Z,15Z,18Z,21Z)-3-Hydroxytetracosahexaenoyl-CoA. (3R,6Z,9Z,12Z,15Z,18Z,21Z)-3-Hydroxytetracosahexaenoyl-CoA <=> (2E,6Z,9Z,12Z,15Z,18Z,21Z)-Tetracosaheptaenoyl-CoA + H2O (R07935, EC 4.2.1.119). Catalysed by (3R)-3-hydroxyacyl-CoA dehydrogenase / 3a,7a,12a-trihydroxy-5b-cholest-24-enoyl-CoA hydratase / enoyl-CoA hydratase 2: hsd17b4 (118370863).
3. (3R,6Z,9Z,12Z,15Z,18Z,21Z)-3-Hydroxytetracosahexaenoyl-CoA => (6Z,9Z,12Z,15Z,18Z,21Z)-3-Oxotetracosahexaenoyl-CoA. (3R,6Z,9Z,12Z,15Z,18Z,21Z)-3-Hydroxytetracosahexaenoyl-CoA + NAD+ <=> (6Z,9Z,12Z,15Z,18Z,21Z)-3-Oxotetracosahexaenoyl-CoA + NADH + H+ (R07936, EC 1.1.1.-). Catalysed by (3R)-3-hydroxyacyl-CoA dehydrogenase / 3a,7a,12a-trihydroxy-5b-cholest-24-enoyl-CoA hydratase / enoyl-CoA hydratase 2: hsd17b4.
4. (6Z,9Z,12Z,15Z,18Z,21Z)-3-Oxotetracosahexaenoyl-CoA => (4Z,7Z,10Z,13Z,16Z,19Z)-Docosahexaenoyl-CoA. (4Z,7Z,10Z,13Z,16Z,19Z)-Docosahexaenoyl-CoA + Acetyl-CoA <=> CoA + (6Z,9Z,12Z,15Z,18Z,21Z)-3-Oxotetracosahexaenoyl-CoA (R07937, EC 2.3.1.16, 2.3.1.176). Catalysed by acetyl-CoA acyltransferase 1: acaa1; sterol carrier protein 2: scp2a (118401775).
5. New starting compound: (6Z,9Z,12Z,15Z,18Z)-Tetracosapentaenoyl-CoA => (2E,6Z,9Z,12Z,15Z,18Z)-Tetracosahexaenoyl-CoA. (6Z,9Z,12Z,15Z,18Z)-Tetracosapentaenoyl-CoA + Oxygen <=> (2E,6Z,9Z,12Z,15Z,18Z)-Tetracosahexaenoyl-CoA + Hydrogen peroxide (R07950, EC 1.3.3.6). Catalysed by acyl-CoA oxidase: 118364955, 118389212, acox3.
6. (2E,6Z,9Z,12Z,15Z,18Z)-Tetracosahexaenoyl-CoA => (3R,6Z,9Z,12Z,15Z,18Z)-3-Hydroxytetracosapentaenoyl-CoA. (3R,6Z,9Z,12Z,15Z,18Z)-3-Hydroxytetracosapentaenoyl-CoA <=> (2E,6Z,9Z,12Z,15Z,18Z)-Tetracosahexaenoyl-CoA + H2O (R07951, EC 4.2.1.119). Catalysed by (3R)-3-hydroxyacyl-CoA dehydrogenase / 3a,7a,12a-trihydroxy-5b-cholest-24-enoyl-CoA hydratase / enoyl-CoA hydratase 2: hsd17b4.
7. (3R,6Z,9Z,12Z,15Z,18Z)-3-Hydroxytetracosapentaenoyl-CoA => (6Z,9Z,12Z,15Z,18Z)-3-Oxotetracosapentaenoyl-CoA. (3R,6Z,9Z,12Z,15Z,18Z)-3-Hydroxytetracosapentaenoyl-CoA + NAD+ <=> (6Z,9Z,12Z,15Z,18Z)-3-Oxotetracosapentaenoyl-CoA + NADH + H+ (R07952, EC 1.1.1.-). Catalysed by (3R)-3-hydroxyacyl-CoA dehydrogenase / 3a,7a,12a-trihydroxy-5b-cholest-24-enoyl-CoA hydratase / enoyl-CoA hydratase 2: hsd17b4.
8. (6Z,9Z,12Z,15Z,18Z)-3-Oxotetracosapentaenoyl-CoA => (4Z,7Z,10Z,13Z,16Z)-Docosapentaenoyl-CoA. (4Z,7Z,10Z,13Z,16Z)-Docosapentaenoyl-CoA + Acetyl-CoA <=> CoA + (6Z,9Z,12Z,15Z,18Z)-3-Oxotetracosapentaenoyl-CoA (R07953, EC 2.3.1.16, 2.3.1.176). Catalysed by acetyl-CoA acyltransferase 1: acaa1; sterol carrier protein 2: scp2a.

[Heme biosynthesis, animals and fungi, glycine => heme (module M00868, complete in this genome)]
1. Glycine <=> 5-Aminolevulinate. Succinyl-CoA + Glycine <=> 5-Aminolevulinate + CoA + CO2 (R00830, EC 2.3.1.37). Catalysed by 5-aminolevulinate synthase: 118359635, alas2 (118361086), 118378657, 118382318.
2. 5-Aminolevulinate <=> Porphobilinogen. 2 5-Aminolevulinate <=> Porphobilinogen + 2 H2O (R00036, EC 4.2.1.24). Catalysed by porphobilinogen synthase: 118385320, alad (118387516).
3. Porphobilinogen <=> Hydroxymethylbilane. 4 Porphobilinogen + H2O <=> Hydroxymethylbilane + 4 Ammonia (R00084, EC 2.5.1.61). Catalysed by hydroxymethylbilane synthase: 118386197, hmbsa (118390609), 118397101.
4. Hydroxymethylbilane <=> Uroporphyrinogen III. Hydroxymethylbilane <=> Uroporphyrinogen III + H2O (R03165, EC 4.2.1.75). Catalysed by uroporphyrinogen-III synthase: 118372629, 118382943.
5. Uroporphyrinogen III <=> Coproporphyrinogen III. Uroporphyrinogen III <=> Coproporphyrinogen III + 4 CO2 (R03197, EC 4.1.1.37). Catalysed by uroporphyrinogen decarboxylase: 118394667, 118402096.
6. Coproporphyrinogen III <=> Protoporphyrinogen IX. Coproporphyrinogen III + Oxygen <=> Protoporphyrinogen IX + 2 CO2 + 2 H2O (R03220, EC 1.3.3.3). Catalysed by coproporphyrinogen III oxidase: 118387042, 118401549.
7. Protoporphyrinogen IX <=> Protoporphyrin. Protoporphyrinogen IX + 3 Oxygen <=> Protoporphyrin + 3 Hydrogen peroxide (R03222, EC 1.3.3.4). Catalysed by protoporphyrinogen/coproporphyrinogen III oxidase: 118367786, 118374538.
8. Protoporphyrin <=> Heme. Protoporphyrin + Fe2+ <=> Heme + 2 H+ (R00310, EC 4.98.1.1). Catalysed by protoporphyrin/coproporphyrin ferrochelatase: fech (118374676).

[NAD biosynthesis, tryptophan => quinolinate => NAD (module M00912, complete in this genome)]
1. L-Tryptophan <=> L-Formylkynurenine. L-Tryptophan + Oxygen <=> L-Formylkynurenine (R00678, EC 1.13.11.11, 1.13.11.52). Catalysed by tryptophan 2,3-dioxygenase: 118363592, tdo2a (118379565); indoleamine 2,3-dioxygenase: 118358316, 118369741, 118393182.
2. L-Formylkynurenine <=> L-Kynurenine. L-Formylkynurenine + H2O <=> Formate + L-Kynurenine (R01959, EC 3.5.1.9). Catalysed by arylformamidase: afmid (118377765).
3. L-Kynurenine <=> 3-Hydroxy-L-kynurenine. L-Kynurenine + Oxygen + NADPH + H+ <=> 3-Hydroxy-L-kynurenine + NADP+ + H2O (R01960, EC 1.14.13.9). Catalysed by kynurenine 3-monooxygenase: 118401720.
4. 3-Hydroxy-L-kynurenine <=> 3-Hydroxyanthranilate. 3-Hydroxy-L-kynurenine + H2O <=> 3-Hydroxyanthranilate + L-Alanine (R02668, EC 3.7.1.3). Catalysed by kynureninase: kynu (118369978).
5. 3-Hydroxyanthranilate <=> 2-Amino-3-carboxymuconate semialdehyde. 3-Hydroxyanthranilate + Oxygen <=> 2-Amino-3-carboxymuconate semialdehyde (R02665, EC 1.13.11.6). Catalysed by 3-hydroxyanthranilate 3,4-dioxygenase: haao (118401305).
6. 2-Amino-3-carboxymuconate semialdehyde <=> Quinolinate. Quinolinate + H2O <=> 2-Amino-3-carboxymuconate semialdehyde (R04293). Non-enzymatic.
7. Quinolinate <=> Nicotinate D-ribonucleotide. Nicotinate D-ribonucleotide + Diphosphate + CO2 <=> Quinolinate + 5-Phospho-alpha-D-ribose 1-diphosphate (R03348, EC 2.4.2.19). Catalysed by nicotinate-nucleotide pyrophosphorylase (carboxylating): 118364927, 118389235.
8. Nicotinate D-ribonucleotide <=> Deamino-NAD+. ATP + Nicotinate D-ribonucleotide <=> Diphosphate + Deamino-NAD+ (R03005, EC 2.7.7.1, 2.7.7.18). Catalysed by nicotinamide mononucleotide adenylyltransferase: nmnat1 (118360986), nmnat3 (118394512), 118394627, 118402125.
9. Deamino-NAD+ <=> NAD+. ATP + Deamino-NAD+ + L-Glutamine + H2O <=> AMP + Diphosphate + NAD+ + L-Glutamate (R00257, EC 6.3.5.1). Catalysed by NAD+ synthase (glutamine-hydrolysing): nadsyn1 (118358558).

[Ubiquinone biosynthesis, eukaryotes, 4-hydroxybenzoate + polyprenyl-PP => ubiquinone (module M00128, complete in this genome)]
1. 4-Hydroxybenzoate + all-trans-Polyprenyl diphosphate <=> 4-Hydroxy-3-polyprenylbenzoate. all-trans-Polyprenyl diphosphate + 4-Hydroxybenzoate <=> 4-Hydroxy-3-polyprenylbenzoate + Diphosphate (R05000, EC 2.5.1.39). Catalysed by 4-hydroxybenzoate polyprenyltransferase: coq2 (118358147).
2. 4-Hydroxy-3-polyprenylbenzoate <=> 3,4-Dihydroxy-5-polyprenylbenzoate. 4-Hydroxy-3-polyprenylbenzoate + 2 Reduced [2Fe-2S] ferredoxin + Oxygen + 2 H+ <=> 3,4-Dihydroxy-5-polyprenylbenzoate + 2 Oxidized [2Fe-2S] ferredoxin + H2O (R08770, EC 1.14.15.45). Catalysed by 4-hydroxy-3-polyprenylbenzoate 5-hydroxylase / 2-methoxy-6-polyprenylphenol 4-hydroxylase: 118362514, coq6 (118368286).
3. 3,4-Dihydroxy-5-polyprenylbenzoate <=> 3-Methoxy-4-hydroxy-5-polyprenylbenzoate. 3,4-Dihydroxy-5-polyprenylbenzoate + S-Adenosyl-L-methionine <=> 3-Methoxy-4-hydroxy-5-polyprenylbenzoate + S-Adenosyl-L-homocysteine (R08771, EC 2.1.1.114). Catalysed by polyprenyldihydroxybenzoate methyltransferase / 3-demethylubiquinol 3-O-methyltransferase: 118364192, coq3 (118367269).
4. 3-Methoxy-4-hydroxy-5-polyprenylbenzoate <=> 2-Polyprenyl-6-methoxyphenol. 3-Methoxy-4-hydroxy-5-polyprenylbenzoate <=> 2-Polyprenyl-6-methoxyphenol + CO2 (R08772, EC 4.1.1.130). Catalysed by 4-hydroxy-3-methoxy-5-polyprenylbenzoate decarboxylase: coq4 (118387520).
5. 2-Polyprenyl-6-methoxyphenol <=> 2-Methoxy-6-all-trans-polyprenyl-1,4-benzoquinol. 2-Polyprenyl-6-methoxyphenol + 2 Reduced [2Fe-2S] ferredoxin + Oxygen + 2 H+ <=> 2-Methoxy-6-all-trans-polyprenyl-1,4-benzoquinol + 2 Oxidized [2Fe-2S] ferredoxin + H2O (R13426, EC 1.14.15.46). Catalysed by 4-hydroxy-3-polyprenylbenzoate 5-hydroxylase / 2-methoxy-6-polyprenylphenol 4-hydroxylase: 118362514, coq6.
6. 2-Methoxy-6-all-trans-polyprenyl-1,4-benzoquinol <=> 5-Methoxy-2-methyl-3-(all-trans-polyprenyl)benzene-1,4-diol. S-Adenosyl-L-methionine + 2-Methoxy-6-all-trans-polyprenyl-1,4-benzoquinol <=> S-Adenosyl-L-homocysteine + 5-Methoxy-2-methyl-3-(all-trans-polyprenyl)benzene-1,4-diol (R09737, EC 2.1.1.201). Catalysed by 2-methoxy-6-polyprenyl-1,4-benzoquinol methylase: coq5 (118393548).
7. 5-Methoxy-2-methyl-3-(all-trans-polyprenyl)benzene-1,4-diol => 2-Polyprenyl-3-methyl-6-methoxy-1,4-benzoquinone. Reaction R13456. No gene is listed for this step.
8. 2-Polyprenyl-3-methyl-6-methoxy-1,4-benzoquinone <=> 2-Polyprenyl-3-methyl-5-hydroxy-6-methoxy-1,4-benzoquinone. 2-Polyprenyl-3-methyl-6-methoxy-1,4-benzoquinone + NADH + Oxygen <=> 2-Polyprenyl-3-methyl-5-hydroxy-6-methoxy-1,4-benzoquinone + NAD+ + H2O (R13408, EC 1.14.13.253). Catalysed by 3-demethoxyubiquinone 3-hydroxylase (NADH): 118378985, 127925690.
9. 2-Polyprenyl-3-methyl-5-hydroxy-6-methoxy-1,4-benzoquinone <=> Ubiquinone. 2-Polyprenyl-3-methyl-5-hydroxy-6-methoxy-1,4-benzoquinone + S-Adenosyl-L-methionine <=> Ubiquinone + S-Adenosyl-L-homocysteine (R08781, EC 2.1.1.64). Catalysed by polyprenyldihydroxybenzoate methyltransferase / 3-demethylubiquinol 3-O-methyltransferase: 118364192, coq3.

[Tryptophan metabolism, tryptophan => kynurenine => 2-aminomuconate (module M00038, complete in this genome)]
1. L-Tryptophan <=> L-Formylkynurenine. Reaction R00678 (118363592, tdo2a, 118358316, 118369741, 118393182), as in step 1 of module M00912.
2. L-Formylkynurenine <=> L-Kynurenine. Reaction R01959 (afmid), as in step 2 of module M00912.
3. L-Kynurenine <=> 3-Hydroxy-L-kynurenine. Reaction R01960 (118401720), as in step 3 of module M00912.
4. 3-Hydroxy-L-kynurenine <=> 3-Hydroxyanthranilate. Reaction R02668 (kynu), as in step 4 of module M00912.
5. 3-Hydroxyanthranilate <=> 2-Amino-3-carboxymuconate semialdehyde. Reaction R02665 (haao), as in step 5 of module M00912.
6. 2-Amino-3-carboxymuconate semialdehyde <=> 2-Aminomuconate semialdehyde. 2-Amino-3-carboxymuconate semialdehyde <=> 2-Aminomuconate semialdehyde + CO2 (R04323, EC 4.1.1.45). Catalysed by aminocarboxymuconate-semialdehyde decarboxylase: acmsd (118386379).
7. 2-Aminomuconate semialdehyde <=> 2-Aminomuconate. 2-Aminomuconate semialdehyde + NAD+ + H2O <=> 2-Aminomuconate + H+ + NADH (R03889, EC 1.2.1.32). Catalysed by aminomuconate-semialdehyde dehydrogenase: 118381502, aldh8a1 (127931537).

[C5 isoprenoid biosynthesis, mevalonate pathway (module M00095, complete in this genome)]
1. Acetyl-CoA <=> Acetoacetyl-CoA. Reaction R00238 (acat2, acat1, 118371612, 118393337, hadhb, acaa1), as in step 28 of module M00087.
2. Acetoacetyl-CoA + Acetyl-CoA <=> (S)-3-Hydroxy-3-methylglutaryl-CoA. (S)-3-Hydroxy-3-methylglutaryl-CoA + CoA <=> Acetyl-CoA + H2O + Acetoacetyl-CoA (R01978, EC 2.3.3.10). Catalysed by hydroxymethylglutaryl-CoA synthase: hmgcs1 (118387263).
3. (S)-3-Hydroxy-3-methylglutaryl-CoA <=> (R)-Mevalonate. (R)-Mevalonate + CoA + 2 NADP+ <=> (S)-3-Hydroxy-3-methylglutaryl-CoA + 2 NADPH + 2 H+ (R02082, EC 1.1.1.34). Catalysed by hydroxymethylglutaryl-CoA reductase (NADPH): 118357975, 118387436.
4. (R)-Mevalonate <=> (R)-5-Phosphomevalonate. ATP + (R)-Mevalonate <=> ADP + (R)-5-Phosphomevalonate (R02245, EC 2.7.1.36). Catalysed by mevalonate kinase: mvk (118358062), 118394029.
5. (R)-5-Phosphomevalonate <=> (R)-5-Diphosphomevalonate. ATP + (R)-5-Phosphomevalonate <=> ADP + (R)-5-Diphosphomevalonate (R03245, EC 2.7.4.2). Catalysed by phosphomevalonate kinase: pmvk (118367552).
6. (R)-5-Diphosphomevalonate <=> Isopentenyl diphosphate. ATP + (R)-5-Diphosphomevalonate <=> ADP + Orthophosphate + Isopentenyl diphosphate + CO2 (R01121, EC 4.1.1.33). Catalysed by diphosphomevalonate decarboxylase: 118372435, 118393925.
7. Isopentenyl diphosphate <=> Dimethylallyl diphosphate (R01123, EC 5.3.3.2). Catalysed by isopentenyl-diphosphate Delta-isomerase: idi1 (118361585).

[Purine degradation, xanthine => urea (module M00546, complete in this genome)]
1. Xanthine <=> Urate. Reaction R02103 (xdh), as in step 7 of module M00958. Alternatively: Reaction R02107 (xdh), as in step 7 of module M00958.
2. Urate <=> 5-Hydroxyisourate. Urate + Oxygen + H2O <=> 5-Hydroxyisourate + Hydrogen peroxide (R02106, EC 1.7.3.3). Catalysed by urate oxidase: uox (118386772).
3. 5-Hydroxyisourate <=> 5-Hydroxy-2-oxo-4-ureido-2,5-dihydro-1H-imidazole-5-carboxylate. 5-Hydroxyisourate + H2O <=> 5-Hydroxy-2-oxo-4-ureido-2,5-dihydro-1H-imidazole-5-carboxylate (R06601, EC 3.5.2.17). Catalysed by 5-hydroxyisourate hydrolase: 118359283, 118372437.
4. 5-Hydroxy-2-oxo-4-ureido-2,5-dihydro-1H-imidazole-5-carboxylate <=> (S)-Allantoin. 5-Hydroxy-2-oxo-4-ureido-2,5-dihydro-1H-imidazole-5-carboxylate <=> (S)-Allantoin + CO2 (R06604, EC 4.1.1.97). Catalysed by 2-oxo-4-hydroxy-4-carboxy-5-ureidoimidazoline decarboxylase: urad (118372536).
5. (S)-Allantoin <=> Allantoate. (S)-Allantoin + H2O <=> Allantoate (R02425, EC 3.5.2.5). Catalysed by allantoinase: zgc:103559 (118377529).
6. Allantoate <=> Urea. Allantoate + H2O <=> (S)-Ureidoglycolate + Urea (R02422, EC 3.5.3.4). Catalysed by allantoicase: allc (118397781).

[Steroid hormone biosynthesis, cholesterol => pregnenolone => progesterone (module M00107, complete in this genome)]
1. Cholesterol <=> 20alpha-Hydroxycholesterol. Cholesterol + Oxygen + 2 H+ + 2 Reduced adrenal ferredoxin <=> 20alpha-Hydroxycholesterol + H2O + 2 Oxidized adrenal ferredoxin (R01454, EC 1.14.15.6). Catalysed by cholesterol monooxygenase (side-chain-cleaving): 118376646.
2. 20alpha-Hydroxycholesterol <=> 20alpha,22beta-Dihydroxycholesterol. 20alpha-Hydroxycholesterol + Oxygen + 2 Reduced adrenal ferredoxin + 2 H+ <=> 20alpha,22beta-Dihydroxycholesterol + H2O + 2 Oxidized adrenal ferredoxin (R04854, EC 1.14.15.6). Catalysed by cholesterol monooxygenase (side-chain-cleaving): 118376646.
3. From the substrate of step 1: Cholesterol <=> 22(R)-Hydroxycholesterol. Cholesterol + Oxygen + 2 Reduced adrenal ferredoxin + 2 H+ <=> 22(R)-Hydroxycholesterol + H2O + 2 Oxidized adrenal ferredoxin (R02723, EC 1.14.15.6). Catalysed by cholesterol monooxygenase (side-chain-cleaving): 118376646.
4. 22(R)-Hydroxycholesterol <=> 20alpha,22beta-Dihydroxycholesterol. 22(R)-Hydroxycholesterol + Oxygen + 2 Reduced adrenal ferredoxin + 2 H+ <=> 20alpha,22beta-Dihydroxycholesterol + H2O + 2 Oxidized adrenal ferredoxin (R04855, EC 1.14.15.6). Catalysed by cholesterol monooxygenase (side-chain-cleaving): 118376646.
5. 20alpha,22beta-Dihydroxycholesterol <=> Pregnenolone. 20alpha,22beta-Dihydroxycholesterol + Oxygen + 2 Reduced adrenal ferredoxin + 2 H+ <=> 4-Methylpentanal + Pregnenolone + 2 H2O + 2 Oxidized adrenal ferredoxin (R03933, EC 1.14.15.6). Catalysed by cholesterol monooxygenase (side-chain-cleaving): 118376646.
6. Pregnenolone <=> Progesterone. Pregnenolone + NAD+ <=> Progesterone + NADH + H+ (R02216, EC 1.1.1.145, 5.3.3.1). Catalysed by 3beta-hydroxy-Delta5-steroid dehydrogenase / steroid Delta-isomerase: hsd3b1 (118371546).

[C19/C18-Steroid hormone biosynthesis, pregnenolone => androstenedione => estrone (module M00110, complete in this genome)]
1. Pregnenolone <=> 17alpha-Hydroxypregnenolone. Pregnenolone + [Reduced NADPH---hemoprotein reductase] + Oxygen <=> 17alpha-Hydroxypregnenolone + [Oxidized NADPH---hemoprotein reductase] + H2O (R03783, EC 1.14.14.19). Catalysed by steroid 17alpha-monooxygenase / 17alpha-hydroxyprogesterone deacetylase: cyp17a1 (118369634), 127906903.
2. 17alpha-Hydroxypregnenolone <=> Dehydroepiandrosterone. 17alpha-Hydroxypregnenolone + [Reduced NADPH---hemoprotein reductase] + Oxygen <=> Dehydroepiandrosterone + Acetate + [Oxidized NADPH---hemoprotein reductase] + H2O (R08517, EC 1.14.14.32). Catalysed by steroid 17alpha-monooxygenase / 17alpha-hydroxyprogesterone deacetylase: cyp17a1, 127906903.
3. Dehydroepiandrosterone <=> Androstenedione. Dehydroepiandrosterone + NAD+ <=> Androstenedione + NADH + H+ (R01837, EC 1.1.1.145, 5.3.3.1). Catalysed by 3beta-hydroxy-Delta5-steroid dehydrogenase / steroid Delta-isomerase: hsd3b1.
4. Androstenedione <=> 19-Hydroxyandrost-4-ene-3,17-dione. Androstenedione + [Reduced NADPH---hemoprotein reductase] + Oxygen <=> 19-Hydroxyandrost-4-ene-3,17-dione + [Oxidized NADPH---hemoprotein reductase] + H2O (R01840, EC 1.14.14.14). Catalysed by aromatase: cyp19a1b (118359379), cyp19a1a (118382159).
5. 19-Hydroxyandrost-4-ene-3,17-dione <=> 19-Oxoandrost-4-ene-3,17-dione. 19-Hydroxyandrost-4-ene-3,17-dione + [Reduced NADPH---hemoprotein reductase] + Oxygen <=> 19-Oxoandrost-4-ene-3,17-dione + [Oxidized NADPH---hemoprotein reductase] + 2 H2O (R04759, EC 1.14.14.14). Catalysed by aromatase: cyp19a1b, cyp19a1a.
6. 19-Oxoandrost-4-ene-3,17-dione <=> Estrone. 19-Oxoandrost-4-ene-3,17-dione + Oxygen + [Reduced NADPH---hemoprotein reductase] <=> Estrone + Formate + [Oxidized NADPH---hemoprotein reductase] + H2O (R02351, EC 1.14.14.14). Catalysed by aromatase: cyp19a1b, cyp19a1a.

[Pyrimidine degradation, uracil => beta-alanine, thymine => 3-aminoisobutanoate (module M00046, complete in this genome)]
1. Uracil <=> 5,6-Dihydrouracil. 5,6-Dihydrouracil + NADP+ <=> Uracil + NADPH + H+ (R00978, EC 1.3.1.2). Catalysed by dihydropyrimidine dehydrogenase (NADP+): 118361160, dpydb (118402232).
2. 5,6-Dihydrouracil <=> 3-Ureidopropionate. 5,6-Dihydrouracil + H2O <=> 3-Ureidopropionate (R02269, EC 3.5.2.2). Catalysed by dihydropyrimidinase: 118374708.
3. 3-Ureidopropionate <=> beta-Alanine. 3-Ureidopropionate + H2O <=> beta-Alanine + CO2 + Ammonia (R00905, EC 3.5.1.6). Catalysed by beta-ureidopropionase: upb1 (118358211).
4. New starting compound: Thymine <=> (R)-5,6-Dihydrothymine. (R)-5,6-Dihydrothymine + NADP+ <=> Thymine + NADPH + H+ (R01415, EC 1.3.1.2). Catalysed by dihydropyrimidine dehydrogenase (NADP+): 118361160, dpydb.
5. (R)-5,6-Dihydrothymine <=> (R)-3-Ureidoisobutyrate. (R)-5,6-Dihydrothymine + H2O <=> (R)-3-Ureidoisobutyrate (R03055, EC 3.5.2.2). Catalysed by dihydropyrimidinase: 118374708.
6. (R)-3-Ureidoisobutyrate <=> (R)-3-Amino-2-methylpropanoate. (R)-3-Ureidoisobutyrate + H2O <=> (R)-3-Amino-2-methylpropanoate + CO2 + Ammonia (R04666, EC 3.5.1.6). Catalysed by beta-ureidopropionase: upb1.

[Tyrosine degradation, tyrosine => homogentisate (module M00044, complete in this genome)]
1. L-Tyrosine <=> 3-(4-Hydroxyphenyl)pyruvate. L-Tyrosine + 2-Oxoglutarate <=> 3-(4-Hydroxyphenyl)pyruvate + L-Glutamate (R00734, EC 2.6.1.1, 2.6.1.5). Catalysed by tyrosine aminotransferase: 118396611, 118401321; aspartate aminotransferase, cytoplasmic: got1l1 (118358334), 118398614, 118402783; aspartate aminotransferase, mitochondrial: 118359910, 118393908, got2a (118396684), 118401250. Alternatively: L-Tyrosine + H2O + Oxygen <=> 3-(4-Hydroxyphenyl)pyruvate + Ammonia + Hydrogen peroxide (R00729, EC 1.4.3.2). Catalysed by L-amino-acid oxidase: 118373662, 118397336.
2. 3-(4-Hydroxyphenyl)pyruvate <=> Homogentisate. 3-(4-Hydroxyphenyl)pyruvate + Oxygen <=> Homogentisate + CO2 (R02521, EC 1.13.11.27). Catalysed by 4-hydroxyphenylpyruvate dioxygenase: 118358253, hpda (118382516), 118393102.
3. Homogentisate <=> 4-Maleylacetoacetate. Homogentisate + Oxygen <=> 4-Maleylacetoacetate (R02519, EC 1.13.11.5). Catalysed by homogentisate 1,2-dioxygenase: 118361169, 118376920.
4. 4-Maleylacetoacetate <=> 4-Fumarylacetoacetate (R03181, EC 5.2.1.2). Catalysed by maleylacetoacetate isomerase: gstz1 (118362512).
5. 4-Fumarylacetoacetate <=> Acetoacetate + Fumarate. Acetoacetate + Fumarate <=> 4-Fumarylacetoacetate + H2O (R01364, EC 3.7.1.2). Catalysed by fumarylacetoacetase: 118372198, 118379440.

[Tetrahydrobiopterin biosynthesis, GTP => BH4 (module M00842, complete in this genome)]
1. GTP <=> Formamidopyrimidine nucleoside triphosphate. GTP + H2O <=> Formamidopyrimidine nucleoside triphosphate (R00428, EC 3.5.4.16). Catalysed by GTP cyclohydrolase IA: 118357457, 118361916, 118362802, 118368573.
2. Formamidopyrimidine nucleoside triphosphate <=> 2,5-Diaminopyrimidine nucleoside triphosphate. Formamidopyrimidine nucleoside triphosphate + H2O <=> 2,5-Diaminopyrimidine nucleoside triphosphate + Formate (R05046, EC 3.5.4.16). Catalysed by GTP cyclohydrolase IA: 118357457, 118361916, 118362802, 118368573.
